Thiamine metabolism in Staphylococcus aureus A6300
Subsystem of AGORA2 Staphylococcus aureus A6300, a genome-scale metabolic model of Staphylococcus aureus A6300, version 2.01. It holds 12 reactions and 9 genes.

1. 4-amino-5-hydroxymethyl-2-methylpyrimidine synthetase (AHMMPS)
   5-amino-1-(5-phospho-D-ribosyl)imidazole + H2O -> 4-Amino-5-hydroxymethyl-2-methylpyrimidine + glycolaldehyde + 0.5 O2 + phosphate  (cytosol)
   MetaNetX MNXR80464

2. hydroxymethylpyrimidine kinase (ATP) (HMPK1), EC 2.7.1.49
   4-Amino-5-hydroxymethyl-2-methylpyrimidine + ATP -> 4-Amino-2-methyl-5-phosphomethylpyrimidine + ADP + H+  (cytosol)
   Genes: SAIG_RS08475
   MetaNetX MNXR2985

3. phosphomethylpyrimidine kinase (PMPK), EC 2.7.4.7
   4-Amino-2-methyl-5-phosphomethylpyrimidine + ATP -> 2-Methyl-4-amino-5-hydroxymethylpyrimidine diphosphate + ADP  (cytosol)
   Genes: 553571.3.721_18.peg
   MetaNetX MNXR69768

4. thiamine-phosphate diphosphorylase (TMPPP), EC 2.5.1.3
   2-Methyl-4-amino-5-hydroxymethylpyrimidine diphosphate + 4-Methyl-5-(2-phosphoethyl)-thiazole + H+ -> Diphosphate + Thiamin monophosphate  (cytosol)
   Genes: SAIG_RS08485
   MetaNetX MNXR55960

5. Thiamin Phosphatase (THMP), EC 3.1.3.1, 3.1.3.100, 3.1.3.2
   H2O + Thiamin monophosphate -> phosphate + Thiamin  (cytosol)
   KEGG R02135; MetaNetX MNXR104823

6. Thiamin Pyrophosphokinase (Ec 2.7.6.2) (TMDPK)
   ATP + Thiamin -> AMP + H+ + Thiamine diphosphate  (cytosol)
   Genes: SAIG_RS17915
   KEGG R00619; MetaNetX MNXR104886

7. thiaminase (TMN), EC 3.5.99.2
   H2O + Thiamin -> 4-Amino-5-hydroxymethyl-2-methylpyrimidine + 4-Methyl-5-(2-hydroxyethyl)-thiazole + H+  (cytosol)
   Genes: SAIG_RS08470
   MetaNetX MNXR5106

8. hydroxyethylthiazole kinase (HETZK), EC 2.7.1.50
   4-Methyl-5-(2-hydroxyethyl)-thiazole + ATP -> 4-Methyl-5-(2-phosphoethyl)-thiazole + ADP + H+  (cytosol)
   Genes: SAIG_RS08480
   MetaNetX MNXR2946

9. Thiamine-phosphate diphosphorylase (TMPPP_1)
   2-Methyl-4-amino-5-hydroxymethylpyrimidine diphosphate + 4-Methyl-5-[2-(phosphonooxy)ethyl]-1,3-thiazole-2-carboxylate + 2 H+ <-> CO2 + Diphosphate + Thiamin monophosphate  (cytosol)
   Genes: 553571.3.723_5.peg

10. 4-amino-2-methyl-5-phosphomethylpyrimidine synthetase (AMPMS2)
   5-amino-1-(5-phospho-D-ribosyl)imidazole + H2O + NAD+ -> 4-Amino-2-methyl-5-phosphomethylpyrimidine + 2 Formate + 3 H+ + NADH  (cytosol)
   MetaNetX MNXR68362

11. tRNA uracil 4-sulfurtransferase (THII)
   Adenylyl-[ThiS protein] + S-sulfanylcysteine-[IscS protein] + NADPH <-> AMP + HS-[IscS protein] + NADP+ + Thiocarboxy-[ThiS protein]  (cytosol)
   Genes: 553571.3.989_21.peg

12. thiazole phosphate synthesis (THZPSN)
   ATP + L-cysteine + 1-deoxy-D-xylulose 5-phosphate + L-tyrosine -> 4-Hydroxy-benzyl alcohol + 4-Methyl-5-(2-phosphoethyl)-thiazole + L-alanine + AMP + CO2 + H2O + H+ + Diphosphate  (cytosol)
   Genes: SAIG_RS14290 and unknown genes
   MetaNetX MNXR69971

Genes: SAIG_RS08480, SAIG_RS08475, 553571.3.721_18.peg, 553571.3.989_21.peg, SAIG_RS14290, SAIG_RS17915, SAIG_RS08470, SAIG_RS08485, 553571.3.723_5.peg